Metabolism of xenobiotics by cytochrome P450 in Arabidopsis thaliana
Subsystem of Arabidopsis (sysbiolux/ISB705MetabolicNetworkModeling), a genome-scale metabolic model of Arabidopsis thaliana. It holds 19 reactions and 17 genes.
The model file names no subsystems; reactions are grouped by the subsystem or pathway that their identifiers have in BiGG, VMH, KEGG or MetaCyc, so a group may be only a fragment of its pathway.

- (1R,2S)-Naphthalene 1,2-oxide + Glutathione → (1R)-Hydroxy-(2R)-glutathionyl-1,2-dihydronaphthalene. glutathione S-transferase, putative, encoded by GSTF7 [AT1G02920] or GSTF5 [AT1G02940] or GSTF4 [AT1G02950] or AT1G65820 or GSTF3 [AT2G02930] or GSTU6 [AT2G29440] or GSTU4 [AT2G29460] or GSTU2 [AT2G29480] or GSTU1 [AT2G29490] or GSTF9 [AT2G30860] or GSTF8 [AT2G47730] or GSTF11 [AT3G03190] or GSTU27 [AT3G43800].
- (1S,2R)-Naphthalene 1,2-oxide + Glutathione → (1R)-Glutathionyl-(2R)-hydroxy-1,2-dihydronaphthalene. glutathione S-transferase, putative, encoded by GSTF7 [AT1G02920] or GSTF5 [AT1G02940] or GSTF4 [AT1G02950] or AT1G65820 or GSTF3 [AT2G02930] or GSTU6 [AT2G29440] or GSTU4 [AT2G29460] or GSTU2 [AT2G29480] or GSTU1 [AT2G29490] or GSTF9 [AT2G30860] or GSTF8 [AT2G47730] or GSTF11 [AT3G03190] or GSTU27 [AT3G43800].
- (1S,2R)-Naphthalene 1,2-oxide + Glutathione → (1S)-Hydroxy-(2S)-glutathionyl-1,2-dihydronaphthalene. glutathione S-transferase, putative, encoded by GSTF7 [AT1G02920] or GSTF5 [AT1G02940] or GSTF4 [AT1G02950] or AT1G65820 or GSTF3 [AT2G02930] or GSTU6 [AT2G29440] or GSTU4 [AT2G29460] or GSTU2 [AT2G29480] or GSTU1 [AT2G29490] or GSTF9 [AT2G30860] or GSTF8 [AT2G47730] or GSTF11 [AT3G03190] or GSTU27 [AT3G43800].
- 1-Nitronaphthalene-7,8-oxide + Glutathione → 1-Nitro-7-hydroxy-8-glutathionyl-7,8-dihydronaphthalene. glutathione S-transferase, putative, encoded by GSTF7 [AT1G02920] or GSTF5 [AT1G02940] or GSTF4 [AT1G02950] or AT1G65820 or GSTF3 [AT2G02930] or GSTU6 [AT2G29440] or GSTU4 [AT2G29460] or GSTU2 [AT2G29480] or GSTU1 [AT2G29490] or GSTF9 [AT2G30860] or GSTF8 [AT2G47730] or GSTF11 [AT3G03190] or GSTU27 [AT3G43800].
- 1-Nitronaphthalene-7,8-oxide + Glutathione → 1-Nitro-7-glutathionyl-8-hydroxy-7,8-dihydronaphthalene. glutathione S-transferase, putative, encoded by GSTF7 [AT1G02920] or GSTF5 [AT1G02940] or GSTF4 [AT1G02950] or AT1G65820 or GSTF3 [AT2G02930] or GSTU6 [AT2G29440] or GSTU4 [AT2G29460] or GSTU2 [AT2G29480] or GSTU1 [AT2G29490] or GSTF9 [AT2G30860] or GSTF8 [AT2G47730] or GSTF11 [AT3G03190] or GSTU27 [AT3G43800].
- 1-Nitronaphthalene-5,6-oxide + Glutathione → 1-Nitro-5-hydroxy-6-glutathionyl-5,6-dihydronaphthalene. glutathione S-transferase, putative, encoded by GSTF7 [AT1G02920] or GSTF5 [AT1G02940] or GSTF4 [AT1G02950] or AT1G65820 or GSTF3 [AT2G02930] or GSTU6 [AT2G29440] or GSTU4 [AT2G29460] or GSTU2 [AT2G29480] or GSTU1 [AT2G29490] or GSTF9 [AT2G30860] or GSTF8 [AT2G47730] or GSTF11 [AT3G03190] or GSTU27 [AT3G43800].
- 1-Nitronaphthalene-5,6-oxide + Glutathione → 1-Nitro-5-glutathionyl-6-hydroxy-5,6-dihydronaphthalene. glutathione S-transferase, putative, encoded by GSTF7 [AT1G02920] or GSTF5 [AT1G02940] or GSTF4 [AT1G02950] or AT1G65820 or GSTF3 [AT2G02930] or GSTU6 [AT2G29440] or GSTU4 [AT2G29460] or GSTU2 [AT2G29480] or GSTU1 [AT2G29490] or GSTF9 [AT2G30860] or GSTF8 [AT2G47730] or GSTF11 [AT3G03190] or GSTU27 [AT3G43800].
- Bromobenzene-3,4-oxide + Glutathione → 3,4-Dihydro-3-hydroxy-4-S-glutathionyl bromobenzene. glutathione S-transferase, putative, encoded by GSTF7 [AT1G02920] or GSTF5 [AT1G02940] or GSTF4 [AT1G02950] or AT1G65820 or GSTF3 [AT2G02930] or GSTU6 [AT2G29440] or GSTU4 [AT2G29460] or GSTU2 [AT2G29480] or GSTU1 [AT2G29490] or GSTF9 [AT2G30860] or GSTF8 [AT2G47730] or GSTF11 [AT3G03190] or GSTU27 [AT3G43800].
- Bromobenzene-2,3-oxide + Glutathione → 2,3-Dihydro-2-S-glutathionyl-3-hydroxy bromobenzene. glutathione S-transferase, putative, encoded by GSTF7 [AT1G02920] or GSTF5 [AT1G02940] or GSTF4 [AT1G02950] or AT1G65820 or GSTF3 [AT2G02930] or GSTU6 [AT2G29440] or GSTU4 [AT2G29460] or GSTU2 [AT2G29480] or GSTU1 [AT2G29490] or GSTF9 [AT2G30860] or GSTF8 [AT2G47730] or GSTF11 [AT3G03190] or GSTU27 [AT3G43800].
- Benzo[a]pyrene-4,5-oxide + Glutathione → 4,5-Dihydro-4-hydroxy-5-S-glutathionyl-benzo[a]pyrene. glutathione S-transferase, putative, encoded by GSTF7 [AT1G02920] or GSTF5 [AT1G02940] or GSTF4 [AT1G02950] or AT1G65820 or GSTF3 [AT2G02930] or GSTU6 [AT2G29440] or GSTU4 [AT2G29460] or GSTU2 [AT2G29480] or GSTU1 [AT2G29490] or GSTF9 [AT2G30860] or GSTF8 [AT2G47730] or GSTF11 [AT3G03190] or GSTU27 [AT3G43800].
- Benzo[a]pyrene-7,8-diol + Glutathione → 7,8-Dihydro-7-hydroxy-8-S-glutathionyl-benzo[a]pyrene + H2O_x. glutathione S-transferase, putative, encoded by GSTF7 [AT1G02920] or GSTF5 [AT1G02940] or GSTF4 [AT1G02950] or AT1G65820 or GSTF3 [AT2G02930] or GSTU6 [AT2G29440] or GSTU4 [AT2G29460] or GSTU2 [AT2G29480] or GSTU1 [AT2G29490] or GSTF9 [AT2G30860] or GSTF8 [AT2G47730] or GSTF11 [AT3G03190] or GSTU27 [AT3G43800].
- 2,2-Dichloroacetaldehyde + Glutathione → S-(2,2-Dichloro-1-hydroxy)ethyl glutathione. glutathione S-transferase, putative, encoded by GSTF7 [AT1G02920] or GSTF5 [AT1G02940] or GSTF4 [AT1G02950] or AT1G65820 or GSTF3 [AT2G02930] or GSTU6 [AT2G29440] or GSTU4 [AT2G29460] or GSTU2 [AT2G29480] or GSTU1 [AT2G29490] or GSTF9 [AT2G30860] or GSTF8 [AT2G47730] or GSTF11 [AT3G03190] or GSTU27 [AT3G43800].
- 1,1-Dichloroethylene epoxide + Glutathione → 2-(S-Glutathionyl)acetyl chloride + HCl. glutathione S-transferase, putative, encoded by GSTF7 [AT1G02920] or GSTF5 [AT1G02940] or GSTF4 [AT1G02950] or AT1G65820 or GSTF3 [AT2G02930] or GSTU6 [AT2G29440] or GSTU4 [AT2G29460] or GSTU2 [AT2G29480] or GSTU1 [AT2G29490] or GSTF9 [AT2G30860] or GSTF8 [AT2G47730] or GSTF11 [AT3G03190] or GSTU27 [AT3G43800].
- 2-(S-Glutathionyl)acetyl chloride + Glutathione → 2-(S-Glutathionyl)acetyl glutathione + HCl. glutathione S-transferase, putative, encoded by GSTF7 [AT1G02920] or GSTF5 [AT1G02940] or GSTF4 [AT1G02950] or AT1G65820 or GSTF3 [AT2G02930] or GSTU6 [AT2G29440] or GSTU4 [AT2G29460] or GSTU2 [AT2G29480] or GSTU1 [AT2G29490] or GSTF9 [AT2G30860] or GSTF8 [AT2G47730] or GSTF11 [AT3G03190] or GSTU27 [AT3G43800].
- Chloroacetyl chloride + Glutathione → HCl + S-(2-Chloroacetyl)glutathione. glutathione S-transferase, putative, encoded by GSTF7 [AT1G02920] or GSTF5 [AT1G02940] or GSTF4 [AT1G02950] or AT1G65820 or GSTF3 [AT2G02930] or GSTU6 [AT2G29440] or GSTU4 [AT2G29460] or GSTU2 [AT2G29480] or GSTU1 [AT2G29490] or GSTF9 [AT2G30860] or GSTF8 [AT2G47730] or GSTF11 [AT3G03190] or GSTU27 [AT3G43800].
- Glutathione + Trichloroethene → HCl + S-(1,2-Dichlorovinyl)glutathione. glutathione S-transferase, putative, encoded by GSTF7 [AT1G02920] or GSTF5 [AT1G02940] or GSTF4 [AT1G02950] or AT1G65820 or GSTF3 [AT2G02930] or GSTU6 [AT2G29440] or GSTU4 [AT2G29460] or GSTU2 [AT2G29480] or GSTU1 [AT2G29490] or GSTF9 [AT2G30860] or GSTF8 [AT2G47730] or GSTF11 [AT3G03190] or GSTU27 [AT3G43800].
- Chloral hydrate + H+_x + NADH_x → H2O_x + NAD+_x + Trichloroethanol. alcohol dehydrogenase, putative, encoded by AT1G22430 or AT1G22440 or AT5G42250 or HOT5 [AT5G43940].
- 1,2-Dibromoethane + Glutathione → Glutathione episulfonium ion + 2 Hydrobromic acid. glutathione S-transferase, putative, encoded by GSTF7 [AT1G02920] or GSTF5 [AT1G02940] or GSTF4 [AT1G02950] or AT1G65820 or GSTF3 [AT2G02930] or GSTU6 [AT2G29440] or GSTU4 [AT2G29460] or GSTU2 [AT2G29480] or GSTU1 [AT2G29490] or GSTF9 [AT2G30860] or GSTF8 [AT2G47730] or GSTF11 [AT3G03190] or GSTU27 [AT3G43800].
- 2-Bromoacetaldehyde + Glutathione → Hydrobromic acid + S-(Formylmethyl)glutathione. glutathione S-transferase, putative, encoded by GSTF7 [AT1G02920] or GSTF5 [AT1G02940] or GSTF4 [AT1G02950] or AT1G65820 or GSTF3 [AT2G02930] or GSTU6 [AT2G29440] or GSTU4 [AT2G29460] or GSTU2 [AT2G29480] or GSTU1 [AT2G29490] or GSTF9 [AT2G30860] or GSTF8 [AT2G47730] or GSTF11 [AT3G03190] or GSTU27 [AT3G43800].